One subsystem of AGORA2 Bacteroides fragilis 638R, a genome-scale metabolic model of Bacteroides fragilis 638R, version 2.01: 9 reactions and 8 genes.

reaction | equation | compartment | EC | gene rule | PMID
dCMP deaminase irreversible | dCMP + Water + proton → dUMP + Ammonium | cytosol | - | 862962.26.peg.960 | -
5-Nucleotidase (dUMP) | dUMP + Water → Deoxyuridine + hydrogenphosphate | cytosol | 3.1.3.5, 3.1.3.89 | (862962.26.peg.576 or 862962.26.peg.575 or 862962.26.peg.2915 or 862962.26.peg.1862) or 862962.26.peg.768 | -
DUTP Diphosphatase | dUTP + Water → dUMP + proton + Diphosphate | cytosol | 3.6.1.-, 3.6.1.23, 3.6.1.9 | 862962.26.peg.331 | -
5-Nucleotidase (UMP) | Water + UMP → hydrogenphosphate + Uridine | cytosol | 3.1.3.5 | 862962.26.peg.576 or 862962.26.peg.575 or 862962.26.peg.2915 or 862962.26.peg.1862 | -
5-Nucleotidase (dCMP) | dCMP + Water → Deoxycytidine + hydrogenphosphate | cytosol | 3.1.3.5, 3.1.3.89 | 862962.26.peg.576 or 862962.26.peg.575 or 862962.26.peg.2915 or 862962.26.peg.1862 | -
Deoxycytidine Deaminase | Deoxycytidine + Water + proton → Deoxyuridine + Ammonium | cytosol | 3.5.4.5 | 862962.26.peg.1521 | -
5-Nucleotidase (CMP) | CMP + Water → Cytidine + hydrogenphosphate | cytosol | 3.1.3.5, 3.1.3.91 | 862962.26.peg.576 or 862962.26.peg.575 or 862962.26.peg.2915 or 862962.26.peg.1862 | -
Cytidine Deaminase | Cytidine + Water + proton → Ammonium + Uridine | cytosol | 3.5.4.5 | 862962.26.peg.1521 | -
5-Nucleotidase (dTMP) | dTMP + Water → hydrogenphosphate + Thymidine | cytosol | 3.1.3.35, 3.1.3.5, 3.1.3.89 | 862962.26.peg.576 or 862962.26.peg.575 or 862962.26.peg.2915 or 862962.26.peg.1862 | -

Subsystem: Pyrimidine catabolism